One subsystem of Gut microbiome atlas model msp_0367, a genome-scale metabolic model of Ruminococcus champanellensis (metagenomic species pangenome msp_0367): 53 reactions.
The model file names no subsystems; reactions are grouped by the subsystem or pathway that their identifiers have in BiGG, VMH, KEGG or MetaCyc, so a group may be only a fragment of its pathway.

- H2O + CMP <=> ribose-5-phosphate + Cytosine in the cytosol. Cytidine-5'-monophosphate phosphoribo(deoxyribo)hydrolase (EC 3.2.2.10), no gene assigned.
- H2O + H+ + Cytosine => NH3 + Uracil in the cytosol. Cytosine aminohydrolase (EC 3.5.4.1), no gene assigned.
- Uracil + PRPP => PPi + UMP in the cytosol. UMP:pyrophosphate phosphoribosyltransferase (EC 2.4.2.9), no gene assigned.
- ATP + UMP <=> ADP + UDP in the cytosol. ATP:nucleoside-phosphate phosphotransferase (EC 2.7.4.4, 2.7.4.14, 2.7.4.22, 2.7.4.-), no gene assigned.
- H2O + UMP => Phosphate + H+ + Uridine in the cytosol. Uridine 5'-monophosphate phosphohydrolase (EC 3.1.3.5, 3.1.3.5), no gene assigned.
- ATP + Uridine => ADP + UMP in the cytosol. ATP:uridine 5'-phosphotransferase (EC 2.7.1.48), no gene assigned.
- H+ + Orotidylic acid <=> CO2 + UMP in the cytosol. Orotidine-5'-phosphate carboxy-lyase (EC 4.1.1.23), no gene assigned.
- UTP + Uridine => UDP + UMP in the cytosol. UTP:uridine 5'-phosphotransferase (EC 2.7.1.48), no gene assigned.
- GTP + Uridine => GDP + UMP in the cytosol. GTP:uridine 5'-phosphotransferase (EC 2.7.1.48), no gene assigned.
- ITP + Uridine => IDP + UMP in the cytosol. ITP:uridine 5'-phosphotransferase (EC 2.7.1.48), no gene assigned.
- Phosphate + H+ + Uridine <=> Uracil + Ribose 1-phosphate in the cytosol. Uridine:orthophosphate ribosyltransferase (EC 2.4.2.2, 2.4.2.3), no gene assigned.
- NADH + H+ + Uracil => NAD + Hydrouracil in the cytosol. 5,6-Dihydrouracil:NAD+ oxidoreductase (EC 1.3.1.1), no gene assigned.
- H2O + Hydrouracil => H+ + 3-Ureidopropanoate in the cytosol. 5,6-Dihydrouracil amidohydrolase (EC 3.5.2.2), no gene assigned.
- H2O + 2 H+ + 3-Ureidopropanoate => CO2 + NH3 + beta-Alanine in the cytosol. N-Carbamoyl-beta-alanine amidohydrolase (EC 3.5.1.6), no gene assigned.
- Phosphate + H+ + Deoxyuridine <=> Uracil + deoxyribose-1-phosphate in the cytosol. deoxyuridine:orthophosphate 2-deoxy-D-ribosyltransferase (EC 2.4.2.1, 2.4.2.4, 2.4.2.23, 2.4.2.2), no gene assigned.
- Phosphate + H+ + Thymidine <=> Thymine + deoxyribose-1-phosphate in the cytosol. Thymidine:orthophosphate deoxyribosyltransferase (EC 2.4.2.4), no gene assigned.
- NADH + H+ + Thymine => NAD + Dihydrothymine in the cytosol. 5,6-Dihydrothymine:NAD+ oxidoreductase (EC 1.3.1.1), no gene assigned.
- H2O + Dihydrothymine => H+ + 3-Ureidoisobutyrate in the cytosol. 5,6-Dihydrothymine amidohydrolase (EC 3.5.2.2), no gene assigned.
- H2O + 2 H+ + 3-Ureidoisobutyrate => CO2 + NH3 + 3-Aminoisobutanoate in the cytosol. 3-Ureidoisobutyrate amidohydrolase (EC 3.5.1.6), no gene assigned.
- Phosphate + H+ + Cytidine <=> Cytosine + Ribose 1-phosphate in the cytosol. Cytidine:orthophosphate alpha-D-ribosyltransferase (EC 2.4.2.2), no gene assigned.
- dGTP + Uridine => UMP + dGDP in the cytosol. dGTP:uridine 5'-phosphotransferase (EC 2.7.1.48), no gene assigned.
- Uridine + dUTP => UMP + dUDP in the cytosol. dUTP:uridine 5'-phosphotransferase (EC 2.7.1.48), no gene assigned.
- ATP + dUMP <=> ADP + dUDP in the cytosol. ATP:dTMP phosphotransferase (EC 2.7.4.4, 2.7.4.9), no gene assigned.
- H2O + CMP => Phosphate + H+ + Cytidine in the cytosol. Cytidine-5'-monophosphate phosphohydrolase (EC 3.1.3.5, 3.1.3.5), no gene assigned.
- ATP + Cytidine => ADP + CMP in the cytosol. ATP:cytidine 5'-phosphotransferase (EC 2.7.1.48), no gene assigned.
- UTP + Cytidine => UDP + CMP in the cytosol. UTP:cytidine 5'-phosphotransferase (EC 2.7.1.48), no gene assigned.
- GTP + Cytidine => GDP + CMP in the cytosol. GTP:cytidine 5'-phosphotransferase (EC 2.7.1.48), no gene assigned.
- ITP + Cytidine => CMP + IDP in the cytosol. ITP:cytidine 5'-phosphotransferase (EC 2.7.1.48), no gene assigned.
- H2O + H+ + Cytidine => NH3 + Uridine in the cytosol. Cytidine aminohydrolase (EC 3.5.4.5), no gene assigned.
- dGTP + Cytidine => CMP + dGDP in the cytosol. dGTP:cytidine 5'-phosphotransferase (EC 2.7.1.48), no gene assigned.
- dUTP + Cytidine => CMP + dUDP in the cytosol. dUTP:cytidine 5'-phosphotransferase (EC 2.7.1.48), no gene assigned.
- ATP + CMP <=> ADP + CDP in the cytosol. ATP:CMP phosphotransferase (EC 2.7.4.14), no gene assigned.
- H2O + 2 ATP + L-Glutamine + H2CO3 => 2 ADP + Phosphate + L-Glutamate + H+ + Carbamoylphosphate in the cytosol. Carbon-dioxide:L-glutamine amido-ligase (ADP-forming, (EC 6.3.5.5), no gene assigned.
- L-Aspartate + Carbamoylphosphate => Phosphate + 2 H+ + N-Carbamoyl-L-aspartate in the cytosol. Carbamoyl-phosphate:L-aspartate carbamoyltransferase (EC 2.1.3.2), no gene assigned.
- H2O + S-Dihydroorotate <=> H+ + N-Carbamoyl-L-aspartate in the cytosol. (S)-Dihydroorotate amidohydrolase (EC 3.5.2.3), no gene assigned.
- H2O + UppppU => UTP + UMP in the cytosol. P1,P4-Bis(5'-nucleosyl)-tetraphosphate nucleotidohydrolase (EC 3.6.1.17), no gene assigned.
- ATP + NH3 + UTP <=> ADP + Phosphate + CTP + 2 H+ in the cytosol. UTP:ammonia ligase(ADP-forming) (EC 6.3.4.2), no gene assigned.
- H2O + ATP + L-Glutamine + UTP => ADP + Phosphate + L-Glutamate + CTP + 2 H+ in the cytosol. UTP:ammonia ligase(ADP-forming) (EC 6.3.4.2), no gene assigned.
- UTP + trdrd => H2O + dUTP + trdox in the cytosol. Ribonucleotide reductase: UTP (EC 1.17.4.2), no gene assigned.
- H2O + dUTP => PPi + dUMP in the cytosol. dUTP nucleotidohydrolase (EC 3.6.1.19, 3.6.1.23), no gene assigned.
- H2O + dUMP => Phosphate + H+ + Deoxyuridine in the cytosol. 5'-nucleotidase (dUMP) (EC 3.1.3.5, 3.1.3.5), no gene assigned.
- ATP + Deoxyuridine => ADP + dUMP in the cytosol. ATP:deoxyuridine 5'-phosphotransferase (EC 2.7.1.21), no gene assigned.
- H2O + H+ + 5-Methylcytosine => NH3 + Thymine in the cytosol. 5-Methylcytosine aminohydrolase (EC 3.5.4.1), no gene assigned.
- NADH + H+ + Orotate => NAD + S-Dihydroorotate in the cytosol. (S)-Dihydroorotate:(acceptor) oxidoreductase (EC 1.3.1.14, 1.3.99.11, 1.3.3.2), no gene assigned.
- PRPP + Orotate => PPi + Orotidylic acid in the cytosol. Orotidine-5'-phosphate:pyrophosphate phosphoribosyltransferase (EC 2.4.2.10), no gene assigned.
- ATP + dTMP <=> ADP + dTDP in the cytosol. ATP:dTMP phosphotransferase (EC 2.7.4.12, 2.7.4.9), no gene assigned.
- H2O + H+ + Deoxycytidine => NH3 + Deoxyuridine in the cytosol. Deoxycytidine aminohydrolase (EC 3.5.4.14, 3.5.4.5), no gene assigned.
- ATP + Pseudouridine => ADP + Pseudouridine 5'-phosphate in the cytosol. ATP:pseudouridine 5'-phosphotransferase (EC 2.7.1.83), no gene assigned.
- H2O + 2',3'-Cyclic UMP => 3'-UMP in the cytosol. 2',3'-Cyclic UMP 3'-nucleotidohydrolase (EC 3.1.4.16), no gene assigned.
- H2O + 3'-UMP => Phosphate + H+ + Uridine in the cytosol. Uridine 3'-monophosphate phosphohydrolase (EC 3.1.3.6), no gene assigned.
- H2O + 2',3'-Cyclic CMP => 3'-CMP in the cytosol. 2',3'-Cyclic CMP 3'-nucleotidohydrolase (EC 3.1.4.16), no gene assigned.
- H2O + 3'-CMP => Phosphate + H+ + Cytidine in the cytosol. Cytidine 3'-phosphate phosphohydrolase (EC 3.1.3.6), no gene assigned.
- NADP + trdrd => NADPH + H+ + trdox in the cytosol. TRDR (EC 1.6.4.5, 1.8.1.9), no gene assigned.

Subsystem: Pyrimidine metabolism